# Valine, leucine and isoleucine biosynthesis - Burkholderia plantarii PG1
KEGG pathway bgp00290
Organism: Burkholderia plantarii PG1 (Prokaryotes > Bacteria > Betaproteobacteria > Burkholderia)
Genes are placed on KEGG's reference pathway by orthology. The organism may not use every step.
Class: Metabolism > Amino acid metabolism

Leucine biosynthesis, 2-oxoisovalerate => 2-oxoisocaproate (module M00432, complete in this genome):
Step 1: 3-Methyl-2-oxobutanoic acid + Acetyl-CoA => alpha-Isopropylmalate. alpha-Isopropylmalate + CoA <=> Acetyl-CoA + 3-Methyl-2-oxobutanoic acid + H2O (R01213, EC 2.3.3.13). Catalysed by 2-isopropylmalate synthase: leuA1 (BGL_1c27840), leuA2 (BGL_1c33130), leuA (BGL_2c16520).
Step 2: alpha-Isopropylmalate <=> (2R,3S)-3-Isopropylmalate. alpha-Isopropylmalate <=> 2-Isopropylmaleate + H2O (R03968, EC 4.2.1.33). Catalysed by 3-isopropylmalate/(R)-2-methylmalate dehydratase large subunit: leuC1 (BGL_1c04110), leuC2 (BGL_1c04190), leuC1 (BGL_2c17140), leuC2 (BGL_2c18090); 3-isopropylmalate/(R)-2-methylmalate dehydratase small subunit: leuD (BGL_1c04200), leuD1 (BGL_2c17130), leuD2 (BGL_2c18080). Then: (2R,3S)-3-Isopropylmalate <=> 2-Isopropylmaleate + H2O (R04001, EC 4.2.1.33). Catalysed by 3-isopropylmalate/(R)-2-methylmalate dehydratase large subunit: leuC1, leuC2; 3-isopropylmalate/(R)-2-methylmalate dehydratase small subunit: leuD, leuD1, leuD2.
Step 3: (2R,3S)-3-Isopropylmalate => 4-Methyl-2-oxopentanoate. (2R,3S)-3-Isopropylmalate + NAD+ <=> (2S)-2-Isopropyl-3-oxosuccinate + NADH + H+ (R04426, EC 1.1.1.85). Catalysed by 3-isopropylmalate dehydrogenase: leuB (BGL_2c18070). Then: 4-Methyl-2-oxopentanoate + CO2 <=> (2S)-2-Isopropyl-3-oxosuccinate (R01652). Non-enzymatic.

Valine/isoleucine biosynthesis, pyruvate => valine / 2-oxobutanoate => isoleucine (module M00019, partly present):
Step 1: Pyruvate => (S)-2-Acetolactate. (S)-2-Acetolactate + CO2 <=> 2 Pyruvate (R00226, EC 2.2.1.6). Catalysed by acetolactate synthase I/II/III large subunit: BGL_1c00940, BGL_1c27890, BGL_2c01260, BGL_2c22760.
Step 2: (S)-2-Acetolactate <=> 3-Hydroxy-3-methyl-2-oxobutanoic acid (R05071, EC 1.1.1.86). Catalysed by ketol-acid reductoisomerase: BGL_1c27870.
Step 3: 3-Hydroxy-3-methyl-2-oxobutanoic acid <=> (R)-2,3-Dihydroxy-3-methylbutanoate. (R)-2,3-Dihydroxy-3-methylbutanoate + NADP+ <=> 3-Hydroxy-3-methyl-2-oxobutanoic acid + NADPH + H+ (R04440, EC 1.1.1.86). Catalysed by ketol-acid reductoisomerase: BGL_1c27870.
  Alternative to steps 2-3: (S)-2-Acetolactate => (R)-2,3-Dihydroxy-3-methylbutanoate. (R)-2,3-Dihydroxy-3-methylbutanoate + NADP+ <=> (S)-2-Acetolactate + NADPH + H+ (R04439, EC 1.1.1.86). Catalysed by ketol-acid reductoisomerase: BGL_1c27870.
Step 4: (R)-2,3-Dihydroxy-3-methylbutanoate => 3-Methyl-2-oxobutanoic acid. (R)-2,3-Dihydroxy-3-methylbutanoate <=> 3-Methyl-2-oxobutanoic acid + H2O (R04441, EC 4.2.1.9). Catalysed by dihydroxy-acid dehydratase: ilvD2 (BGL_1c23320), ilvD3 (BGL_1c29800).
Step 5: 3-Methyl-2-oxobutanoic acid => L-Valine. L-Valine + 2-Oxoglutarate <=> 3-Methyl-2-oxobutanoic acid + L-Glutamate (R01214, EC 2.6.1.42). Catalysed by branched-chain amino acid aminotransferase: ilvE (BGL_1c15820), ilvE1 (BGL_2c02500), BGL_2c03810, ilvE2 (BGL_2c07560).
Step 6: New starting compound: 2-Oxobutanoate => (S)-2-Aceto-2-hydroxybutanoate. Pyruvate + 2-Oxobutanoate <=> (S)-2-Aceto-2-hydroxybutanoate + CO2 (R08648, EC 2.2.1.6). Catalysed by acetolactate synthase I/II/III large subunit: BGL_1c00940, BGL_1c27890, BGL_2c01260, BGL_2c22760.
Step 7: (S)-2-Aceto-2-hydroxybutanoate <=> (R)-3-Hydroxy-3-methyl-2-oxopentanoate (R05069, EC 1.1.1.86). Catalysed by ketol-acid reductoisomerase: BGL_1c27870.
Step 8: (R)-3-Hydroxy-3-methyl-2-oxopentanoate <=> (R)-2,3-Dihydroxy-3-methylpentanoate. (R)-2,3-Dihydroxy-3-methylpentanoate + NADP+ <=> (R)-3-Hydroxy-3-methyl-2-oxopentanoate + NADPH + H+ (R05068, EC 1.1.1.86). Catalysed by ketol-acid reductoisomerase: BGL_1c27870.
Step 9: (R)-2,3-Dihydroxy-3-methylpentanoate => (S)-3-Methyl-2-oxopentanoic acid. (R)-2,3-Dihydroxy-3-methylpentanoate <=> (S)-3-Methyl-2-oxopentanoic acid + H2O (R05070, EC 4.2.1.9). Catalysed by dihydroxy-acid dehydratase: ilvD2, ilvD3.
Step 10: (S)-3-Methyl-2-oxopentanoic acid => L-Isoleucine. L-Isoleucine + 2-Oxoglutarate <=> (S)-3-Methyl-2-oxopentanoic acid + L-Glutamate (R02199, EC 2.6.1.42). Catalysed by branched-chain amino acid aminotransferase: ilvE, ilvE1, BGL_2c03810, ilvE2.

Isoleucine biosynthesis, pyruvate => 2-oxobutanoate (module M00535, partly present):
Step 1: Pyruvate => (R)-2-Methylmalate. Reaction R07399. No gene is listed for this step.
Step 2: (R)-2-Methylmalate => 2-Methylmaleate. (R)-2-Methylmalate <=> 2-Methylmaleate + H2O (R03896, EC 4.2.1.35). Catalysed by 3-isopropylmalate/(R)-2-methylmalate dehydratase large subunit: leuC1, leuC2; 3-isopropylmalate/(R)-2-methylmalate dehydratase small subunit: leuD, leuD1, leuD2.
Step 3: 2-Methylmaleate => D-erythro-3-Methylmalate. 2-Methylmaleate + H2O <=> D-erythro-3-Methylmalate (R03898, EC 4.2.1.35). Catalysed by 3-isopropylmalate/(R)-2-methylmalate dehydratase large subunit: leuC1, leuC2; 3-isopropylmalate/(R)-2-methylmalate dehydratase small subunit: leuD, leuD1, leuD2.
Step 4: D-erythro-3-Methylmalate => 2-Oxobutanoate. 2-Oxobutanoate + CO2 + NADH + H+ <=> D-erythro-3-Methylmalate + NAD+ (R00994, EC 1.1.1.85). Catalysed by 3-isopropylmalate dehydrogenase: leuB.

Further reactions:
  L-Threonine => 2-Oxobutanoate. L-Threonine <=> 2-Oxobutanoate + Ammonia (R00996, EC 4.3.1.19). Catalysed by threonine dehydratase: psdht (BGL_1c23880), ilvA (BGL_1c32520), BGL_2c08550, ilvA (BGL_2c08910).
  3-Methyl-2-oxobutanoic acid <=> L-Valine. L-Valine + Pyruvate <=> 3-Methyl-2-oxobutanoic acid + L-Alanine (R01215, EC 2.6.1.66). Catalysed by alanine-synthesizing transaminase: BGL_1c22800.
  L-Leucine <=> 4-Methyl-2-oxopentanoate. L-Leucine + 2-Oxoglutarate <=> 4-Methyl-2-oxopentanoate + L-Glutamate (R01090, EC 2.6.1.42). Catalysed by branched-chain amino acid aminotransferase: ilvE, ilvE1, BGL_2c03810, ilvE2.

Modules complete in this genome:
  Leucine biosynthesis, 2-oxoisovalerate => 2-oxoisocaproate (M00432)
